Lactobacillus reuteri strain IRT (Tjmoutinho/Lactobacillus): Purine metabolism
Organism: Limosilactobacillus reuteri
56 reactions and 40 genes.
The model file names no subsystems; reactions are grouped by the subsystem or pathway that their identifiers have in BiGG, VMH, KEGG or MetaCyc, so a group may be only a fragment of its pathway.

- H2O + ATP → ADP + Phosphate + H+ in the cytosol. ATP phosphohydrolase (protein-secreting) (EC 3.6.1.15, 3.6.1.3, 3.6.1.5), encoded by 1598_.SBML_DOT__peg_._1664 or 1598_.SBML_DOT__peg_._213.
- H2O + Guanosine 3',5'-bis(diphosphate) → PPi + GDP in the cytosol. guanosine-3',5'-bis(diphosphate) 3'-diphosphohydrolase (EC 3.1.7.2), encoded by 1598_.SBML_DOT__peg_._764.
- ATP + AMP + H+ ⇌ 2 ADP in the cytosol. ATP:AMP phosphotransferase (EC 2.7.4.3), encoded by 1598_.SBML_DOT__peg_._1494.
- GTP + trdrd ⇌ H2O + dGTP + trdox in the cytosol. 2'-Deoxyguanosine 5'-triphosphate:oxydized-thioredoxin 2'-oxidoreductase (EC 1.17.4.2), encoded by 1598_.SBML_DOT__peg_._1347.
- ATP + dGDP ⇌ ADP + dGTP in the cytosol. ATP:dGDP phosphotransferase (EC 2.7.4.6), encoded by 1598_.SBML_DOT__peg_._214.
- ATP + trdrd ⇌ H2O + dATP + trdox in the cytosol. 2'-Deoxyadenosine 5'-triphosphate:oxydized-thioredoxin 2'-oxidoreductase (EC 1.17.4.2), encoded by 1598_.SBML_DOT__peg_._1347.
- ATP + dADP ⇌ ADP + dATP in the cytosol. ATP:dADP phosphotransferase (EC 2.7.4.6), encoded by 1598_.SBML_DOT__peg_._214.
- H2O + L-Glutamine + PRPP → PPi + L-Glutamate + H+ + 5-Phosphoribosylamine in the cytosol. 5-phosphoribosylamine:diphosphate phospho-alpha-D-ribosyltransferase (glutamate-amidating) (EC 2.4.2.14), encoded by 1598_.SBML_DOT__peg_._149.
- ATP + Glycine + 5-Phosphoribosylamine → ADP + Phosphate + H+ + GAR in the cytosol. 5-Phospho-D-ribosylamine:glycine ligase (ADP-forming) (EC 6.3.4.13), encoded by 1598_.SBML_DOT__peg_._153.
- 10-Formyltetrahydrofolate + GAR ⇌ H+ + Tetrahydrofolate + N-Formyl-GAR in the cytosol. 10-Formyltetrahydrofolate:5'-phosphoribosylglycinamide formyltransferase (EC 2.1.2.2), encoded by 1598_.SBML_DOT__peg_._151 or 1598_.SBML_DOT__peg_._151.
- 10-Formyltetrahydrofolate + AICAR ⇌ Tetrahydrofolate + FAICAR in the cytosol. 10-Formyltetrahydrofolate:5'-phosphoribosyl-5-amino-4-imidazolecarboxamide formyltransferase (EC 2.1.2.3), encoded by 1598_.SBML_DOT__peg_._152 and 1598_.SBML_DOT__peg_._152.
- H2O + IMP ⇌ FAICAR in the cytosol. IMP 1,2-hydrolase (decyclizing) (EC 2.1.2.3, 3.5.4.10), encoded by 1598_.SBML_DOT__peg_._152 and 1598_.SBML_DOT__peg_._152.
- H2O + ATP + L-Glutamine + N-Formyl-GAR → ADP + Phosphate + L-Glutamate + H+ + 5'-Phosphoribosylformylglycinamidine in the cytosol. 5'-Phosphoribosylformylglycinamide:L-glutamine amido-ligase (ADP-forming) (EC 6.3.5.3), encoded by 1598_.SBML_DOT__peg_._146 and 1598_.SBML_DOT__peg_._147 and 1598_.SBML_DOT__peg_._148.
- ATP + 5'-Phosphoribosylformylglycinamidine ⇌ ADP + Phosphate + H+ + AIR in the cytosol. 2-(Formamido)-N1-(5-phosphoribosyl)acetamidine cyclo-ligase (ADP-forming) (EC 6.3.3.1), encoded by 1598_.SBML_DOT__peg_._150 or 1598_.SBML_DOT__peg_._150.
- ATP + GDP ⇌ ADP + GTP in the cytosol. ATP:GDP phosphotransferase (EC 2.7.4.6), encoded by 1598_.SBML_DOT__peg_._214.
- H2O + AMP → Phosphate + Adenosine in the cytosol. Adenosine 5'-monophosphate phosphohydrolase (EC 3.1.3.5), encoded by 1598_.SBML_DOT__peg_._1108.
- H2O + Adenosine ⇌ D-Ribose + Adenine in the cytosol. Adenosine ribohydrolase (EC 3.2.2.1, 3.2.2.7, 3.2.2.8), encoded by 1598_.SBML_DOT__peg_._1697.
- H2O + Xanthosine ⇌ D-Ribose + XAN in the cytosol. Xanthosine ribohydrolase (EC 3.2.2.1, 3.2.2.8), encoded by 1598_.SBML_DOT__peg_._1697.
- H2O + Inosine ⇌ D-Ribose + HYXN in the cytosol. Inosine ribohydrolase (EC 3.2.2.1, 3.2.2.2, 3.2.2.8), encoded by 1598_.SBML_DOT__peg_._1697.
- H2O + Guanosine ⇌ D-Ribose + Guanine in the cytosol. Guanosine ribohydrolase (EC 3.2.2.1, 3.2.2.8), encoded by 1598_.SBML_DOT__peg_._1697.
- Phosphate + Guanosine ⇌ Guanine + Ribose 1-phosphate in the cytosol. guanosine:phosphate alpha-D-ribosyltransferase (EC 2.4.2.1, 2.4.2.15), encoded by 1598_.SBML_DOT__peg_._122.
- PRPP + Guanine → PPi + H+ + GMP in the cytosol. GMP:diphosphate 5-phospho-alpha-D-ribosyltransferase (EC 2.4.2.22, 2.4.2.7, 2.4.2.8), encoded by 1598_.SBML_DOT__peg_._1976 or 1598_.SBML_DOT__peg_._280.
- NADPH + 2 H+ + GMP → NADP + NH3 + IMP in the cytosol. inosine-5'-phosphate:NADP+ oxidoreductase (aminating) (EC 1.6.6.8, 1.7.1.7), encoded by 1598_.SBML_DOT__peg_._72.
- GTP + L-Aspartate + IMP → Phosphate + GDP + 2 H+ + Adenylosuccinate in the cytosol. IMP:L-aspartate ligase (GDP-forming) (EC 6.3.4.4), encoded by 1598_.SBML_DOT__peg_._73.
- Adenylosuccinate ⇌ AMP + Fumarate in the cytosol. N6-(1,2-dicarboxyethyl)AMP AMP-lyase (fumarate-forming) (EC 4.3.2.2), encoded by 1598_.SBML_DOT__peg_._144 or 1598_.SBML_DOT__peg_._144.
- SAICAR ⇌ H+ + Fumarate + AICAR in the cytosol. 1-(5'-Phosphoribosyl)-5-amino-4-(N-succinocarboxamide)-imidazole AMP-lyase (EC 4.3.2.2), encoded by 1598_.SBML_DOT__peg_._144 or 1598_.SBML_DOT__peg_._144.
- H2O + IMP → Phosphate + Inosine in the cytosol. Inosine 5'-monophosphate phosphohydrolase (EC 3.1.3.5, 3.1.3.99), encoded by 1598_.SBML_DOT__peg_._1108.
- Phosphate + Inosine ⇌ HYXN + Ribose 1-phosphate in the cytosol. inosine:phosphate alpha-D-ribosyltransferase (EC 2.4.2.1, 2.4.2.15), encoded by 1598_.SBML_DOT__peg_._122.
- PRPP + HYXN → PPi + H+ + IMP in the cytosol. IMP:diphosphate phospho-D-ribosyltransferase (EC 2.4.2.8), encoded by 1598_.SBML_DOT__peg_._1976 or 1598_.SBML_DOT__peg_._280.
- H2O + NAD + IMP ⇌ NADH + H+ + XMP in the cytosol. IMP:NAD+ oxidoreductase (EC 1.1.1.205), encoded by 1598_.SBML_DOT__peg_._124.
- H2O + XMP → Phosphate + Xanthosine in the cytosol. Xanthosine 5'-phosphate phosphohydrolase (EC 3.1.3.5), encoded by 1598_.SBML_DOT__peg_._1108.
- Phosphate + Xanthosine ⇌ XAN + Ribose 1-phosphate in the cytosol. Xanthosine:orthophosphate ribosyltransferase (EC 2.4.2.-, 2.4.2.1), encoded by 1598_.SBML_DOT__peg_._122.
- PRPP + XAN → PPi + H+ + XMP in the cytosol. XMP:pyrophosphate phosphoribosyltransferase (EC 2.4.2.22, 2.4.2.8), encoded by (1598_.SBML_DOT__peg_._1976 or 1598_.SBML_DOT__peg_._280) or 1598_.SBML_DOT__peg_._1479.
- Phosphate + Adenosine ⇌ Adenine + Ribose 1-phosphate in the cytosol. Adenosine:phosphate alpha-D-ribosyltransferase (EC 2.4.2.1), encoded by 1598_.SBML_DOT__peg_._122.
- Phosphate + Deoxyadenosine ⇌ Adenine + deoxyribose-1-phosphate in the cytosol. Deoxyadenosine:orthophosphate ribosyltransferase (EC 2.4.2.1), encoded by 1598_.SBML_DOT__peg_._122.
- Phosphate + Deoxyguanosine ⇌ Guanine + deoxyribose-1-phosphate in the cytosol. Deoxyguanosine:orthophosphate ribosyltransferase (EC 2.4.2.1, 2.4.2.4), encoded by 1598_.SBML_DOT__peg_._122.
- Phosphate + Deoxyinosine ⇌ HYXN + deoxyribose-1-phosphate in the cytosol. Deoxyinosine:orthophosphate ribosyltransferase (EC 2.4.2.1, 2.4.2.4), encoded by 1598_.SBML_DOT__peg_._122.
- Phosphate + Urate-3-ribonucleoside ⇌ Urate + Ribose 1-phosphate in the cytosol. urate-3-ribonucleoside:phosphate D-ribosyltransferase (EC 2.4.2.16), encoded by 1598_.SBML_DOT__peg_._121.
- H2O + GMP → Phosphate + Guanosine in the cytosol. Guanosine 5'-monophosphate phosphohydrolase (EC 3.1.3.5), encoded by 1598_.SBML_DOT__peg_._1108.
- ATP + H+ + GMP ⇌ ADP + GDP in the cytosol. ATP:GMP phosphotransferase (EC 2.7.4.8), encoded by (1598_.SBML_DOT__peg_._1204 or 1598_.SBML_DOT__peg_._1677) or (1598_.SBML_DOT__peg_._1204 or 1598_.SBML_DOT__peg_._1677).
- ATP + Adenosine ⇌ ADP + AMP + H+ in the cytosol. ATP:adenosine 5'-phosphotransferase (EC 2.7.1.20, 2.7.1.74), encoded by 1598_.SBML_DOT__peg_._1275.
- ATP + L-Aspartate + 5'-Phosphoribosyl-4-carboxy-5-aminoimidazole → ADP + Phosphate + H+ + SAICAR in the cytosol. 1-(5-Phosphoribosyl)-5-amino-4-carboxyimidazole:L-aspartate ligase (ADP-forming) (EC 6.3.2.6), encoded by 1598_.SBML_DOT__peg_._145 or 1598_.SBML_DOT__peg_._150.
- ATP + IDP ⇌ ADP + ITP in the cytosol. ATP:IDP phosphotransferase (EC 2.7.4.6), encoded by 1598_.SBML_DOT__peg_._214.
- H2O + ADPribose → AMP + 2 H+ + ribose-5-phosphate in the cytosol. ADPribose ribophosphohydrolase (EC 3.6.1.-, 3.6.1.13, 3.6.1.21), encoded by 1598_.SBML_DOT__peg_._637 or 1598_.SBML_DOT__peg_._827.
- ADP + trdrd → H2O + dADP + trdox in the cytosol. 2'-Deoxyadenosine 5'-diphosphate:oxidized-thioredoxin 2'-oxidoreductase (EC 1.17.4.1), encoded by 1598_.SBML_DOT__peg_._1801 and 1598_.SBML_DOT__peg_._337 and 1598_.SBML_DOT__peg_._338.
- ATP + H+ + dAMP ⇌ ADP + dADP in the cytosol. ATP:dAMP phosphotransferase (EC 2.7.4.11, 2.7.4.3), encoded by 1598_.SBML_DOT__peg_._1494.
- ATP + GTP ⇌ AMP + 2 H+ + Guanosine 5'-triphosphate,3'-diphosphate in the cytosol. ATP:GTP 3'-diphosphotransferase (EC 2.7.6.5), encoded by 1598_.SBML_DOT__peg_._764 or (1598_.SBML_DOT__peg_._607 or 1598_.SBML_DOT__peg_._61).
- GDP + trdrd → H2O + dGDP + trdox in the cytosol. 2'-Deoxyguanosine 5'-diphosphate:oxidized-thioredoxin 2'-oxidoreductase (EC 1.17.4.1), encoded by 1598_.SBML_DOT__peg_._1801 and 1598_.SBML_DOT__peg_._337 and 1598_.SBML_DOT__peg_._338.
- ATP + H+ + dGMP ⇌ ADP + dGDP in the cytosol. ATP:(d)GMP phosphotransferase (EC 2.7.4.12, 2.7.4.8), encoded by (1598_.SBML_DOT__peg_._1204 or 1598_.SBML_DOT__peg_._1677) or (1598_.SBML_DOT__peg_._1204 or 1598_.SBML_DOT__peg_._1677).
- ATP + CO2 + NH3 ⇌ ADP + 2 H+ + Carbamoylphosphate in the cytosol. ATP:carbamate phosphotransferase (EC 2.7.2.2), encoded by 1598_.SBML_DOT__peg_._453.
- H2O + 5-Hydroxyisourate → H+ + 5-Hydroxy-2-oxo-4-ureido-2,5-dihydro-1H-imidazole-5-carboxylate in the cytosol. 5-Hydroxyisourate amidohydrolase (EC 3.5.2.17), encoded by 1598_.SBML_DOT__peg_._132.
- 5-Hydroxy-2-oxo-4-ureido-2,5-dihydro-1H-imidazole-5-carboxylate → CO2 + (R)-Allantoin in the cytosol. rxn04457, no gene assigned.
- H2O + dGMP → Phosphate + Deoxyguanosine in the cytosol. 2'-Deoxyguanosine 5'-monophosphate phosphohydrolase (EC 3.1.3.5), encoded by 1598_.SBML_DOT__peg_._1108.
- ATP + Deoxyguanosine ⇌ ADP + H+ + dGMP in the cytosol. ATP:deoxyguanosine 5'-phosphotransferase (EC 2.7.1.113), encoded by ((1598_.SBML_DOT__peg_._1318 or 1598_.SBML_DOT__peg_._1530) and (1598_.SBML_DOT__peg_._1318 or 1598_.SBML_DOT__peg_._1530)) or (1598_.SBML_DOT__peg_._1318 or 1598_.SBML_DOT__peg_._1530).
- ATP + Deoxyadenosine ⇌ ADP + H+ + dAMP in the cytosol. ATP:deoxyadenosine 5'-phosphotransferase (EC 2.7.1.76), encoded by (1598_.SBML_DOT__peg_._1318 or 1598_.SBML_DOT__peg_._1530) and (1598_.SBML_DOT__peg_._1318 or 1598_.SBML_DOT__peg_._1530).
- H2O + dAMP → Phosphate + Deoxyadenosine in the cytosol. 2'-Deoxyadenosine 5'-monophosphate phosphohydrolase (EC 3.1.3.5), encoded by 1598_.SBML_DOT__peg_._1108.

Genes: 1598_.SBML_DOT__peg_._1976, 1598_.SBML_DOT__peg_._280, 1598_.SBML_DOT__peg_._1664, 1598_.SBML_DOT__peg_._213, 1598_.SBML_DOT__peg_._122, 1598_.SBML_DOT__peg_._144, 1598_.SBML_DOT__peg_._764, 1598_.SBML_DOT__peg_._72, 1598_.SBML_DOT__peg_._1494, 1598_.SBML_DOT__peg_._1108, 1598_.SBML_DOT__peg_._1347, 1598_.SBML_DOT__peg_._1318, 1598_.SBML_DOT__peg_._1530, 1598_.SBML_DOT__peg_._1697, 1598_.SBML_DOT__peg_._149, 1598_.SBML_DOT__peg_._214, 1598_.SBML_DOT__peg_._73, 1598_.SBML_DOT__peg_._1204, 1598_.SBML_DOT__peg_._1677, 1598_.SBML_DOT__peg_._145, 1598_.SBML_DOT__peg_._150, 1598_.SBML_DOT__peg_._1479, 1598_.SBML_DOT__peg_._152, 1598_.SBML_DOT__peg_._637, 1598_.SBML_DOT__peg_._827, 1598_.SBML_DOT__peg_._153, 1598_.SBML_DOT__peg_._121, 1598_.SBML_DOT__peg_._1801, 1598_.SBML_DOT__peg_._337, 1598_.SBML_DOT__peg_._338, 1598_.SBML_DOT__peg_._607, 1598_.SBML_DOT__peg_._61, 1598_.SBML_DOT__peg_._124, 1598_.SBML_DOT__peg_._146, 1598_.SBML_DOT__peg_._147, 1598_.SBML_DOT__peg_._148, 1598_.SBML_DOT__peg_._1275, 1598_.SBML_DOT__peg_._453, 1598_.SBML_DOT__peg_._132, 1598_.SBML_DOT__peg_._151